One subsystem of SRR9222191.asm1 (Gibbons-Lab/2021_microbiome_course_data), a genome-scale metabolic model of an organism or community that the file does not name: 5 reactions and 10 genes.
The model file names no subsystems; reactions are grouped by the subsystem or pathway that their identifiers have in BiGG, VMH, KEGG or MetaCyc, so a group may be only a fragment of its pathway.

reaction | equation | compartment | EC | gene rule | PMID
Aminoacetone:oxygen oxidoreductase(deaminating)(flavin-containing) | Aminoacetone + H2O + O2 => Hydrogen peroxide + Methylglyoxal + Ammonium | cytosol | 1.4.3.21, 1.4.3.4, 1.4.3.6 | - | -
Aldose reductase (methylglyoxal) | H+ + Methylglyoxal + Nicotinamide adenine dinucleotide phosphate - reduced => Acetol cytosol + Nicotinamide adenine dinucleotide phosphate | cytosol | 1.1.1.- | k79_134_6 or k79_134_9 or k79_141_70 or k79_47_38 or k79_53_10 or k79_73_5 or k79_95_7 | -
D-Lactaldehyde:NAD+ 1-oxidoreductase | H+ + Methylglyoxal + Nicotinamide adenine dinucleotide - reduced => D-Lactaldehyde + Nicotinamide adenine dinucleotide | cytosol | 1.1.1.78, 1.1.1.79 | k79_29_30 or k79_53_10 | -
Lacaldehyde reductase (R-propane-1,2-diol forming) | H+ + D-Lactaldehyde + Nicotinamide adenine dinucleotide - reduced <=> (R)-Propane-1,2-diol + Nicotinamide adenine dinucleotide | cytosol | 1.1.1.77 | k79_41_18 or k79_53_10 | -
Methylglyoxal synthase | Dihydroxyacetone phosphate => Methylglyoxal + Phosphate | cytosol | 4.2.3.3 | k79_136_67 (can also be spontaneous) | -

Subsystem: Methylglyoxal Metabolism